Riboflavin metabolism in Bacillus toyonensis
Subsystem of 155322.0 (lanl/friendlyNets), a genome-scale metabolic model of Bacillus toyonensis. It holds 9 reactions and 5 genes.
The model file names no subsystems; reactions are grouped by the subsystem or pathway that their identifiers have in BiGG, VMH, KEGG or MetaCyc, so a group may be only a fragment of its pathway.

1. D-ribulose 5-phosphate formate-lyase (L-3,4-dihydroxybutan-2-one 4-phosphate-forming) (rxn05040_c0), EC 4.1.99.12
   D-Ribulose5-phosphate => Formate + 3-4-dihydroxy-2-butanone4-phosphate + H+  (cytosol)
   Genes: QHA19222.1

2. 5-amino-6-(D-ribitylamino)uracil butanedionetransferase (rxn03080_c0), EC 2.5.1.78
   4--1-D-Ribitylamino-5-aminouracil + 3-4-dihydroxy-2-butanone4-phosphate => 6-7-Dimethyl-8--1-D-ribityllumazine + 2 H2O + Phosphate + H+  (cytosol)
   Genes: QHA19223.1

3. 6,7-Dimethyl-8-(1-D-ribityl)lumazine:6,7-dimethyl-8-(1-D-ribityl)lumazine 2,3-butanediyltransferase (rxn00048_c0), EC 2.5.1.9
   H+ + 2 6-7-Dimethyl-8--1-D-ribityllumazine => Riboflavin + 4--1-D-Ribitylamino-5-aminouracil  (cytosol)
   Genes: QHA19221.1

4. ATP:riboflavin 5'-phosphotransferase (rxn00392_c0), EC 2.7.1.26
   Riboflavin + ATP => FMN + ADP + H+  (cytosol)
   Genes: QHA18921.1

5. ATP:FMN adenylyltransferase (rxn00122_c0), EC 2.7.7.2
   ATP + FMN => PPi + FAD  (cytosol)
   Genes: QHA18921.1

6. GTP 7,8-8,9-dihydrolase (diphosphate-forming) (rxn00300_c0), EC 3.5.4.25
   GTP + 3 H2O => 2,5-Diamino-6-(5'-phosphoribosylamino)-4-pyrimidineone + PPi + Formate + 3 H+  (cytosol)
   Genes: QHA19222.1

7. 2,5-Diamino-6-hydroxy-4-(5-phosphoribosylamino)-pyrimidine 2-aminohydrolase (rxn02475_c0), EC 3.5.4.26
   H2O + H+ + 2,5-Diamino-6-(5'-phosphoribosylamino)-4-pyrimidineone => 5-Amino-6--5-phosphoribosylaminouracil + NH3  (cytosol)
   Genes: QHA19220.1

8. 5-amino-6-(5-phosphoribitylamino)uracil:NADP+ 1'-oxidoreductase (rxn02474_c0), EC 1.1.1.193
   5-Amino-6--5-phosphoribitylaminouracil + NADP <=> NADPH + H+ + 5-Amino-6--5-phosphoribosylaminouracil  (cytosol)
   Genes: QHA19220.1

9. 2,5-diamino-6-ribitylamino-4(3H)-pyrimidinone 5'-phosphate deaminase (rxn10506_c0), EC 3.5.4.-
   2,5-diamino-6-ribitylamino-4(3H)-pyrimidinone 5'-phosphate + H2O + H+ => NH3 + 5-Amino-6--5-phosphoribitylaminouracil  (cytosol)
   Genes: QHA19220.1